Vitamin B12 metabolism in Escherichia coli KTE137
Subsystem of AGORA2 Escherichia coli KTE137, a genome-scale metabolic model of Escherichia coli KTE137, version 2.01. It holds 20 reactions and 13 genes.

1. adenosylcobinamide-phosphate synthase, EC 6.3.1.10
   adenosyl-cobyric acid + 1-Aminopropan-2-ol + ATP -> Adenosyl cobinamide + ADP + H+ + phosphate  (cytosol)
   Genes: 1169387.3.1165.peg

2. Adenosyl cobinamide kinase, EC 2.7.1.156
   Adenosyl cobinamide + ATP -> Adenosyl cobinamide phosphate + ADP + H+  (cytosol)
   Genes: WIY_RS13130 or (WIY_RS22480 or WP_000951859.1)

3. Adenosyl cobinamide phosphate guanyltransferase, EC 2.7.1.156
   Adenosyl cobinamide phosphate + GTP + H+ -> Adenosine-GDP-cobinamide + Diphosphate  (cytosol)
   Genes: 1169387.3.2130_35.peg

4. Adenosylcobalamin 5-phosphate synthase, EC 3.1.3.73
   Adenosine-GDP-cobinamide + N1-(alpha-D-ribosyl)-5,6-dimethylbenzimidazole -> Adenosylcobalamin + GMP + H+  (cytosol)
   Genes: 1169387.3.2129_37.peg

5. cob(I)alamin adenosyltransferase, EC 2.5.1.17
   ATP + Cob(I)alamin + H+ <-> Adenosylcobalamin + triphosphate(5-)  (cytosol)

6. Cobinamide adenyltransferase, EC 2.5.1.17
   ATP + Cobinamide + H+ <-> Adenosyl cobinamide + triphosphate(5-)  (cytosol)
   Genes: WIY_RS16815

7. Adenosyl cobinamide kinase (GTP), EC 2.7.1.156
   Adenosyl cobinamide + GTP -> Adenosyl cobinamide phosphate + GDP + H+  (cytosol)
   Genes: WIY_RS13130 or (WP_000951859.1 or WIY_RS22480)

8. adenosylcobinamide-phosphate synthase, EC 6.3.1.10
   adenosyl-cobyric acid + D-1-Aminopropan-2-ol O-phosphate + ATP -> Adenosyl cobinamide phosphate + ADP + H+ + phosphate  (cytosol)
   Genes: 1169387.3.1165.peg

9. precorrin-4 C11-methyltransferase, EC 2.1.1.133
   S-Adenosyl-L-methionine + cobalt-precorrin 4 -> S-Adenosyl-L-homocysteine + cobalt-precorrin 5 + H+  (cytosol)

10. S adenosyl L methionine precorrin 1 C methyltransferase
   S-Adenosyl-L-methionine + Precorrin 1 <-> S-Adenosyl-L-homocysteine + dihydrosirohydrochlorin  (cytosol)
   Genes: WIY_RS06235

11. S adenosyl L methionine uroporphyrinogen III C methyltransferase
   S-Adenosyl-L-methionine + Uroporphyrinogen III <-> S-Adenosyl-L-homocysteine + H+ + Precorrin 1  (cytosol)
   Genes: WIY_RS06235

12. sirohydrochlorin dehydrogenase (NAD), EC 1.3.1.76, 2.1.1.107
   dihydrosirohydrochlorin + NAD+ -> H+ + NADH + sirohydrochlorin  (cytosol)
   Genes: 1169387.3.3555_1_2.peg or 1169387.3.3555_1_2.peg

13. sirohydrochlorin ferrochelatase, EC 2.1.1.107, 1.3.1.76, 4.99.1.4
   Fe2+ + sirohydrochlorin -> 3 H+ + Siroheme  (cytosol)
   Genes: WIY_RS06235

14. precorrin-5 C1-methyltransferase, EC 2.1.1.-
   S-Adenosyl-L-methionine + cobalt-precorrin 5 + H2O -> Acetaldehyde + S-Adenosyl-L-homocysteine + cobalt-precorrin 6 + H+  (cytosol)

15. Oxygen Independent coproporphyrinogen-III oxidase, EC 1.3.99.22
   2 S-Adenosyl-L-methionine + Coproporphyrinogen III -> 2 CO2 + 2 5-Deoxyadenosine + 2 L-methionine + Protoporphyrinogen IX  (cytosol)
   Genes: WIY_RS03370

16. protoporphyrinogen oxidase (anaerobic), EC 1.3.3.4
   3 Fumarate + Protoporphyrinogen IX -> Protoporphyrin + 3 Succinate  (cytosol)
   Genes: WIY_RS03445

17. cob(II)yrinic acid a,c-diamide reductase, EC 1.16.8.1
   2 Cob(II)yrinate a,c diamide + NADH -> 2 Cob(I)yrinate a,c diamide + H+ + NAD+  (cytosol)

18. cob(I)yrinic acid a,c-diamide adenosyltransferase, EC 2.5.1.17
   ATP + Cob(I)yrinate a,c diamide + H+ -> Adenosyl cobyrinate diamide + triphosphate(5-)  (cytosol)
   Genes: 1169387.3.1361_31.peg

19. L threonine kinase, EC 2.7.1.177
   ATP + L-threonine -> ADP + H+ + L-Threonine O-3-phosphate  (cytosol)

20. alpha-ribazole 5-phosphate phosphatase, EC 3.1.3.-
   N1-(5-Phospho-alpha-D-ribosyl)-5,6-dimethylbenzimidazole + H2O -> phosphate + N1-(alpha-D-ribosyl)-5,6-dimethylbenzimidazole  (cytosol)
   Genes: WIY_RS19820

Genes: 1169387.3.2130_35.peg, 1169387.3.1165.peg, WIY_RS13130, WIY_RS22480, WP_000951859.1, 1169387.3.2129_37.peg, WIY_RS16815, WIY_RS03370, 1169387.3.1361_31.peg, WIY_RS06235, WIY_RS03445, WIY_RS19820, 1169387.3.3555_1_2.peg